SRR9275485.asm1 (Gibbons-Lab/2021_microbiome_course_data): Butanoate metabolism
Organism: an organism or community that the file does not name
16 reactions and 18 genes.
The model file names no subsystems; reactions are grouped by the subsystem or pathway that their identifiers have in BiGG, VMH, KEGG or MetaCyc, so a group may be only a fragment of its pathway.

- Butanol + NADP+ → Butanal + H+ + NADPH in the cytosol. Alcohol dehydrogenase (butanol) NADP depnedent (EC 1.1.1.-, 1.1.1.1, 1.1.1.188, 1.1.1.2, 1.1.1.21), encoded by k141_50_69.
- Butanal + H+ + NADH ⇌ 1-Butanol + NAD+ in the cytosol. Butanol synthase (EC 1.1.1.-), encoded by k141_14_22 or k141_50_69 or k141_50_79 or k141_89_128.
- Butanal + H+ + NADPH → 1-Butanol + NADP+ in the cytosol. Butanol synthase (NADPH) (EC 1.1.1.-, 1.1.1.1, 1.1.1.188, 1.1.1.2, 1.1.1.21), encoded by k141_50_69.
- (R)-3-Hydroxybutanoate + NAD+ ⇌ Acetoacetate + H+ + NADH in the cytosol. 3-HYDROXYBUTYRATE-DEHYDROGENASE-RXN (EC 1.1.1.30), encoded by k141_128_18 or k141_135_291 or k141_8_70.
- R R 2 3 Butanediol + NAD+ ⇌ R Acetoin + H+ + NADH in the cytosol. R R  butanediol dehydrogenase (EC 1.1.1.4), encoded by k141_165_12 or k141_8_67.
- R Acetoin + NAD+ → Diacetyl + H+ + NADH in the cytosol. Acetoin dehydrogenase (EC 1.1.1.303), encoded by k141_8_70.
- Diacetyl + NADH + H+ → R Acetoin + NAD+ in the cytosol. ACTD_1, encoded by k141_28_57.
- Diacetyl + NADH + H+ → S-acetoin + NAD+ in the cytosol. SAOR, encoded by k141_28_57.
- Acetaldehyde + Acetyl-CoA + H+ + NADH ⇌ S-acetoin + CoA + NAD+ in the cytosol. AAAN, encoded by k141_135_294.
- ATP + Butyrate (n-C4:0) ⇌ ADP + Butanoyl phosphate in the cytosol. Butyrate kinase (EC 2.7.2.7), encoded by k141_46_77.
- Butanoyl-CoA + Phosphate ⇌ Butanoyl phosphate + CoA in the cytosol. Phosphate butyryltransferase (EC 2.3.1.19), encoded by k141_114_61 or k141_46_78.
- CO2 + H2O ⇌ H+ + Bicarbonate in the cytosol. HCO3 equilibration reaction (EC 4.2.1.1), encoded by k141_135_324 or k141_28_89 (can also be spontaneous).
- Hydroxymethylglutaryl CoA → Acetoacetate + Acetyl-CoA in the cytosol. HMGL_2, encoded by k141_89_159.
- Crotonoyl-CoA + H+ + NADPH → Butanoyl-CoA + NADP+ in the cytosol. T2ECR, encoded by k141_28_103.
- Butanoyl-CoA + H+ + NADPH → Butanal + CoA + NADP+ in the cytosol. BNOCA, encoded by k141_50_69.
- Butanoyl-CoA + H+ + NADH → Butanal + CoA + NAD+ in the cytosol. Butyryl-coA reductase (NADH) (EC 1.2.1.10, 1.2.1.57, 1.2.1.87), encoded by k141_50_69.